Flagellar assembly - Hydrogenophaga sp. PBC
KEGG pathway hyb02040
Organism: Hydrogenophaga sp. PBC (Prokaryotes > Bacteria > Betaproteobacteria > Hydrogenophaga)
Derived from the reference map by orthology, which does not show that the pathway is active here.
Class: Cellular Processes > Cell motility

Genes
* Q5W_01665: flagellar hook-basal body complex protein FliE [K02408]
* Q5W_17795: hypothetical protein [K02408]
* Q5W_01660: flagellar M-ring protein FliF [K02409]
* Q5W_17990: flagellar M-ring protein FliF [K02409]
* Q5W_01655: flagellar motor switch protein FliG [K02410]
* Q5W_17985: flagellar motor switch protein FliG [K02410]
* Q5W_01650: hypothetical protein [K02411]
* Q5W_17980: hypothetical protein [K02411]
* Q5W_01645: flagellar protein export ATPase FliI [K02412; EC 7.4.2.8]
* fliI (Q5W_17975): flagellum-specific ATP synthase FliI [K02412; EC 7.4.2.8]
* Q5W_01640: flagellar export protein FliJ [K02413]
* Q5W_01635: hypothetical protein [K02414]
* Q5W_17950: hypothetical protein [K02414]
* Q5W_01630: hypothetical protein [K02415]
* Q5W_17945: hypothetical protein [K02415]
* Q5W_01625: flagellar motor switch protein FliM [K02416]
* Q5W_17800: hypothetical protein [K02416]
* Q5W_01620: flagellar motor switch protein FliN [K02417]
* Q5W_17805: flagellar motor switch protein FliN [K02417]
* Q5W_01615: hypothetical protein [K02418]
* Q5W_01610: flagellar biosynthetic protein FliP [K02419]
* Q5W_17810: flagellar biosynthetic protein FliP [K02419]
* Q5W_01605: flagellar biosynthetic protein FliQ [K02420]
* Q5W_17815: flagellar biosynthetic protein FliQ [K02420]
* Q5W_01600: flagellar biosynthetic protein FliR [K02421]
* Q5W_17820: flagellar biosynthetic protein FliR [K02421]
* Q5W_01745: flagellar biosynthesis protein FlhA [K02400]
* Q5W_17830: flagellar biosynthesis protein FlhA [K02400]
* Q5W_01740: flagellar biosynthetic protein FlhB [K02401]
* Q5W_17825: flagellar biosynthesis protein FlhB [K02401]
* Q5W_01795: flagella basal body P-ring formation protein FlgA [K02386]
* Q5W_17910: flagella basal body P-ring formation protein FlgA [K02386]
* Q5W_01805: flagellar basal-body rod protein FlgB [K02387]
* Q5W_17905: flagellar basal-body rod protein FlgB [K02387]
* Q5W_01810: flagellar basal body rod protein FlgC [K02388]
* Q5W_17900: flagellar basal body rod protein FlgC [K02388]
* Q5W_01815: hypothetical protein [K02389]
* Q5W_17895: flagellar basal body rod modification protein [K02389]
* Q5W_01820: flagellar biosynthesis protein FlgE [K02390]
* Q5W_17890: flagellar biosynthesis protein FlgE [K02390]
* Q5W_01835: flagellar basal-body rod protein FlgF [K02391]
* Q5W_17885: flagellar basal-body rod protein FlgF [K02391]
* flgG (Q5W_01840): flagellar basal body rod protein FlgG [K02392]
* Q5W_17880: flagellar basal-body rod protein FlgG [K02392]
* Q5W_01845: flagellar biosynthesis protein FlgH [K02393]
* Q5W_17875: flagellar basal body L-ring protein [K02393]
* Q5W_01850: flagellar biosynthesis protein FlgI [K02394]
* Q5W_17870: flagellar biosynthesis protein FlgI [K02394]
* Q5W_01855: flagellar rod assembly protein/muramidase FlgJ [K02395]
* Q5W_17865: flagellar biosynthesis protein FlgJ [K02395]
* Q5W_17915: flagellar rod assembly protein/muramidase FlgJ [K02395]
* Q5W_01860: flagellar hook-associated protein FlgK [K02396]
* Q5W_17860: flagellar hook-associated protein FlgK [K02396]
* Q5W_01865: flagellar hook-associated protein 3 [K02397]
* Q5W_17855: flagellar hook-associated protein 3 [K02397]
* Q5W_01685: flagellin [K02406]
* Q5W_01690: flagellin [K02406]
* Q5W_01695: flagellin [K02406]
* Q5W_01705: flagellin [K02406]
* Q5W_17845: Lateral flagellin [K02406]
* Q5W_01700: hypothetical protein [K02407]
* Q5W_17965: lateral flagellar hook-associated protein 2 [K02407]
* Q5W_01680: flagellar export chaperone FliS [K02422]
* Q5W_17960: flagellar export chaperone FliS [K02422]
* Q5W_01675: flagellar export protein FliJ [K02423]
* Q5W_01720: flagellar motor stator protein MotA [K02556]
* Q5W_17935: flagellar motor stator protein MotA [K02556]
* Q5W_17930: hypothetical protein [K02557]
* Q5W_01790: flagellar biosynthesis anti-sigma factor FlgM [K02398]
* Q5W_17925: flagellar biosynthesis anti-sigma factor FlgM [K02398]
* Q5W_17920: hypothetical protein [K02399]
* Q5W_04995: RNA polymerase subunit sigma-70 [K03086]
* Q5W_13225: RNA polymerase sigma factor RpoD [K03086]
* Q5W_01710: flagellar transcriptional regulator FlhD [K02403]
* Q5W_01715: transcriptional regulator FlhC [K02402]
* Q5W_11155: RNA polymerase sigma-54 factor [K03092]
* Q5W_21140: RNA polymerase sigma-54 factor [K03092]
* fliA (Q5W_08150): RNA polymerase sigma factor FliA [K02405]
* Q5W_01760: RNA polymerase sigma factor FliA [K02405]
* Q5W_17940: RNA polymerase sigma factor FliA [K02405]
